One subsystem of Path2Models BMID000000141235, a genome-scale metabolic model of Trichodesmium erythraeum (strain IMS101): 10 reactions and 9 genes.
The model assigns no subsystems; reactions are grouped by the KEGG pathway of their KEGG reaction, so a group may be only a fragment of its pathway. Arrows are two-way because the pipeline did not curate directions.

reaction | equation | compartment | EC | gene rule | PMID
Indole-3-acetamide amidohydrolase | H2O + indole-3-acetamide <=> NH4(+) + indole-3-acetate | intracellular | 3.5.1.4 | Tery_1350 or Tery_4203 or MetaCyc_GJDR_1358_MONOMER or MetaCyc_GJDR_4248_MONOMER | -
Indole-3-acetaldehyde:NAD+ oxidoreductase | H2O + indole-3-acetaldehyde + NAD(+) <=> 2 H(+) + NADH(2-) + indole-3-acetate | intracellular | 1.2.1.3 | Tery_2599 or Tery_2652 | -
5-Hydroxyindoleacetaldehyde:NAD+ oxidoreductase | 2 H(+) + NADH(2-) + (5-hydroxyindol-3-yl)acetate <=> (5-hydroxyindol-3-yl)acetaldehyde + H2O + NAD(+) | intracellular | 1.2.1.3 | Tery_2599 or Tery_2652 | -
5-Hydroxytryptamine:oxygen oxidoreductase(deaminating)(flavin-containing) | H(+) + H2O + serotonin + dioxygen <=> H(+) + (5-hydroxyindol-3-yl)acetaldehyde + NH4(+) + hydrogen peroxide | intracellular | 1.4.3.21, 1.4.3.22, 1.4.3.4 | Tery_1366 or MetaCyc_GJDR_1391_MONOMER | -
5-hydroxyindoleacetaldehyde:oxygen oxidoreductase | H(+) + (5-hydroxyindol-3-yl)acetate + hydrogen peroxide <=> (5-hydroxyindol-3-yl)acetaldehyde + H2O + dioxygen | intracellular | 1.2.3.1 | Tery_2599 or Tery_2652 | -
5-Hydroxykynurenamine:oxygen oxidoreductase(deaminating)(flavin-containing) | H2O + 5-hydroxykynurenamine + dioxygen <=> NH4(+) + H2O + hydrogen peroxide + quinoline-4,6-diol | intracellular | 1.4.3.4 | Tery_1366 | -
3-Hydroxykynurenamine:oxygen oxidoreductase(deaminating)(flavin-containing) | dioxygen + 3-Hydroxykynurenamine <=> NH4(+) + hydrogen peroxide + quinoline-4,8-diol | intracellular | 1.4.3.4 | Tery_1366 | -
Tryptamine:oxygen oxidoreductase(deaminating) | H(+) + H2O + dioxygen + tryptaminium <=> H(+) + NH4(+) + hydrogen peroxide + indole-3-acetaldehyde | intracellular | 1.4.3.21, 1.4.3.22, 1.4.3.4 | Tery_1366 or MetaCyc_GJDR_1391_MONOMER | -
R02670 | 2 H(+) + 2 hydrogen peroxide + 2 superoxide + Cinnavalininate <=> 2 3-hydroxyanthranilate + 4 dioxygen | intracellular | 1.11.1.21, 1.11.1.6 | Tery_1759 | -
R04293 | H2O + quinolinate(2-) <=> cis,cis-2-amino-3-(3-oxoprop-1-enyl)but-2-enedioate | intracellular | - | - | -

Genes: Tery_1366, MetaCyc_GJDR_1391_MONOMER, Tery_2599, Tery_2652, Tery_1350, Tery_4203, MetaCyc_GJDR_1358_MONOMER, MetaCyc_GJDR_4248_MONOMER, Tery_1759

Subsystem: Tryptophan metabolism